Riboflavin metabolism in Nitrosococcus oceani ATCC 19707
Subsystem of Nitrosococcus oceani ATCC 19707 (ModelSEED/ProjectNotebooks), a genome-scale metabolic model of Nitrosococcus oceani ATCC 19707. It holds 9 reactions and 8 genes.
The model file names no subsystems; reactions are grouped by the subsystem or pathway that their identifiers have in BiGG, VMH, KEGG or MetaCyc, so a group may be only a fragment of its pathway.

1. GTP 7,8-8,9-dihydrolase (pyrophosphate-forming) (rxn00300), EC 3.5.4.25
   3 H2O + GTP => 2,5-Diamino-6-(5'-phosphoribosylamino)-4-pyrimidineone + H+ + Formate + PPi  (cytosol)
   Genes: peg_2404

2. 2,5-Diamino-6-hydroxy-4-(5-phosphoribosylamino)-pyrimidine (rxn02475), EC 3.5.4.26
   2,5-Diamino-6-(5'-phosphoribosylamino)-4-pyrimidineone + H2O + H+ => NH3 + 5-Amino-6--5-phosphoribosylaminouracil  (cytosol)
   Genes: peg_260 or peg_2406

3. 5-amino-6-(5-phosphoribitylamino)uracil:NADP+ 1'-oxidoreductase (rxn02474), EC 1.1.1.193
   5-Amino-6--5-phosphoribitylaminouracil + NADP <=> 5-Amino-6--5-phosphoribosylaminouracil + H+ + NADPH  (cytosol)
   Genes: peg_260 or peg_2757 or peg_2406

4. pyrimidine phosphatase (rxn05039), EC 3.1.3.-, 3.1.3.104
   H2O + 5-Amino-6--5-phosphoribitylaminouracil => 4--1-D-Ribitylamino-5-aminouracil + H+ + Phosphate  (cytosol)
   Genes: GAP

5. 6,7-Dimethyl-8-(1-D-ribityl)lumazine:6,7-dimethyl-8-(1-D-ribityl) (rxn03080), EC 2.5.1.78
   3-4-dihydroxy-2-butanone4-phosphate + 4--1-D-Ribitylamino-5-aminouracil <=> 6-7-Dimethyl-8--1-D-ribityllumazine + 2 H2O + H+ + Phosphate  (cytosol)
   Genes: peg_391

6. 6,7-Dimethyl-8-(1-D-ribityl)lumazine:6,7-dimethyl-8-(1-D-ribityl) (rxn00048), EC 2.5.1.9
   2 6-7-Dimethyl-8--1-D-ribityllumazine => Riboflavin + 4--1-D-Ribitylamino-5-aminouracil  (cytosol)
   Genes: peg_2405

7. ATP:riboflavin 5'-phosphotransferase (rxn00392), EC 2.7.1.26
   Riboflavin + ATP <=> ADP + FMN  (cytosol)
   Genes: peg_2415

8. ATP:FMN adenylyltransferase (rxn00122), EC 2.7.7.2
   ATP + FMN => FAD + PPi  (cytosol)
   Genes: peg_2415

9. 3,4-Dihydroxy-2-butanone 4-phosphate synthase (rxn05040), EC 4.1.99.12
   D-Ribulose5-phosphate => 3-4-dihydroxy-2-butanone4-phosphate + H+ + Formate  (cytosol)
   Genes: peg_2404